# Microbial metabolism in diverse environments - Flavobacterium covae
KEGG pathway fcv01120
Organism: Flavobacterium covae (Prokaryotes > Bacteria > Bacteroidota > Flavobacterium)
Derived from the reference map by orthology, which does not show that the pathway is active here.
Class: Pathway map

Pentose phosphate pathway, non-oxidative phase, fructose-6P => ribose-5P (module M00007, complete in this genome):
1) D-Fructose 6-phosphate + D-Glyceraldehyde 3-phosphate <=> D-Erythrose 4-phosphate + D-Xylulose 5-phosphate (R01067, EC 2.2.1.1). Catalysed by transketolase: AWN65_07065, AWN65_07070.
2) D-Erythrose 4-phosphate + D-Fructose 6-phosphate <=> Sedoheptulose 7-phosphate + D-Glyceraldehyde 3-phosphate. Sedoheptulose 7-phosphate + D-Glyceraldehyde 3-phosphate <=> D-Erythrose 4-phosphate + D-Fructose 6-phosphate (R08575, EC 2.2.1.2). Catalysed by transaldolase: AWN65_04700.
3) Sedoheptulose 7-phosphate + D-Glyceraldehyde 3-phosphate <=> D-Ribose 5-phosphate + D-Xylulose 5-phosphate (R01641, EC 2.2.1.1). Catalysed by transketolase: AWN65_07065, AWN65_07070.
4) D-Xylulose 5-phosphate <=> D-Ribulose 5-phosphate. D-Ribulose 5-phosphate <=> D-Xylulose 5-phosphate (R01529, EC 5.1.3.1). Catalysed by ribulose-phosphate 3-epimerase: AWN65_05155.
5) D-Ribulose 5-phosphate <=> D-Ribose 5-phosphate. D-Ribose 5-phosphate <=> D-Ribulose 5-phosphate (R01056, EC 5.3.1.6). Catalysed by ribose 5-phosphate isomerase B: AWN65_14255.

Reductive pentose phosphate cycle (Calvin cycle) (module M00165, partly present):
1) CO2 + D-Ribulose 1,5-bisphosphate <=> 3-Phospho-D-glycerate. Reaction R00024. No gene is listed for this step.
2) 3-Phospho-D-glycerate <=> 3-Phospho-D-glyceroyl phosphate. ATP + 3-Phospho-D-glycerate <=> ADP + 3-Phospho-D-glyceroyl phosphate (R01512, EC 2.7.2.3). Catalysed by phosphoglycerate kinase: pgk (AWN65_14125).
3) 3-Phospho-D-glyceroyl phosphate <=> D-Glyceraldehyde 3-phosphate. D-Glyceraldehyde 3-phosphate + Orthophosphate + NAD+ <=> 3-Phospho-D-glyceroyl phosphate + NADH + H+ (R01061, EC 1.2.1.12). Catalysed by glyceraldehyde 3-phosphate dehydrogenase (phosphorylating): AWN65_04550, AWN65_05495, AWN65_09045.
4) D-Glyceraldehyde 3-phosphate <=> Glycerone phosphate (R01015, EC 5.3.1.1). Catalysed by triosephosphate isomerase (TIM): AWN65_02640.
5) D-Glyceraldehyde 3-phosphate + Glycerone phosphate <=> D-Fructose 1,6-bisphosphate. D-Fructose 1,6-bisphosphate <=> Glycerone phosphate + D-Glyceraldehyde 3-phosphate (R01068, EC 4.1.2.13). Catalysed by fructose-bisphosphate aldolase, class II: AWN65_11820.
6) D-Fructose 1,6-bisphosphate <=> D-Fructose 6-phosphate. D-Fructose 1,6-bisphosphate + H2O <=> D-Fructose 6-phosphate + Orthophosphate (R00762, EC 3.1.3.11). Catalysed by fructose-1,6-bisphosphatase I: AWN65_12125.
7) D-Fructose 6-phosphate + D-Glyceraldehyde 3-phosphate <=> D-Erythrose 4-phosphate + D-Xylulose 5-phosphate. Reaction R01067 (AWN65_07065, AWN65_07070), as in step 1 of module M00007.
8) D-Erythrose 4-phosphate + Glycerone phosphate <=> Sedoheptulose 1,7-bisphosphate. Sedoheptulose 1,7-bisphosphate <=> Glycerone phosphate + D-Erythrose 4-phosphate (R01829, EC 4.1.2.13). Catalysed by fructose-bisphosphate aldolase, class II: AWN65_11820.
9) From the product of step 7: D-Erythrose 4-phosphate + D-Fructose 6-phosphate <=> Sedoheptulose 7-phosphate + D-Glyceraldehyde 3-phosphate. Reaction R08575 (AWN65_04700), as in step 2 of module M00007.
10) From the product of step 8: Sedoheptulose 1,7-bisphosphate <=> Sedoheptulose 7-phosphate. Reaction R01845. No gene is listed for this step.
11) Sedoheptulose 7-phosphate + D-Glyceraldehyde 3-phosphate <=> D-Ribose 5-phosphate + D-Xylulose 5-phosphate. Reaction R01641 (AWN65_07065, AWN65_07070), as in step 3 of module M00007.
12) D-Ribose 5-phosphate <=> D-Ribulose 5-phosphate. Reaction R01056 (AWN65_14255), as in step 5 of module M00007.
13) From the product of step 11: D-Xylulose 5-phosphate <=> D-Ribulose 5-phosphate. Reaction R01529 (AWN65_05155), as in step 4 of module M00007.
14) D-Ribulose 5-phosphate <=> D-Ribulose 1,5-bisphosphate. Reaction R01523. No gene is listed for this step.

Pentose phosphate pathway (Pentose phosphate cycle) (module M00004, partly present):
1) beta-D-Glucose 6-phosphate <=> D-Glucono-1,5-lactone 6-phosphate. Reaction R02736 or R10907. No gene is listed for this step.
2) D-Glucono-1,5-lactone 6-phosphate <=> 6-Phospho-D-gluconate. Reaction R02035. No gene is listed for this step.
3) 6-Phospho-D-gluconate <=> D-Ribulose 5-phosphate. Reaction R01528 or R10221. No gene is listed for this step.
4) D-Ribulose 5-phosphate <=> D-Xylulose 5-phosphate. Reaction R01529 (AWN65_05155), as in step 4 of module M00007.
5) From the product of step 3: D-Ribulose 5-phosphate <=> D-Ribose 5-phosphate. Reaction R01056 (AWN65_14255), as in step 5 of module M00007.
6) D-Ribose 5-phosphate + D-Xylulose 5-phosphate <=> Sedoheptulose 7-phosphate + D-Glyceraldehyde 3-phosphate. Reaction R01641 (AWN65_07065, AWN65_07070), as in step 3 of module M00007.
7) Sedoheptulose 7-phosphate + D-Glyceraldehyde 3-phosphate <=> D-Erythrose 4-phosphate + D-Fructose 6-phosphate. Reaction R08575 (AWN65_04700), as in step 2 of module M00007.
8) D-Erythrose 4-phosphate + D-Xylulose 5-phosphate <=> D-Fructose 6-phosphate + D-Glyceraldehyde 3-phosphate. Reaction R01067 (AWN65_07065, AWN65_07070), as in step 1 of module M00007.
9) D-Fructose 6-phosphate <=> alpha-D-Glucose 6-phosphate. alpha-D-Glucose 6-phosphate <=> D-Fructose 6-phosphate (R13199, EC 5.3.1.9). Catalysed by glucose-6-phosphate isomerase: pgi (AWN65_13040).
10) alpha-D-Glucose 6-phosphate <=> beta-D-Glucose 6-phosphate (R02739, EC 5.3.1.9). Catalysed by glucose-6-phosphate isomerase: pgi.

Denitrification, nitrate => nitrogen (module M00529, partly present):
1) Nitrate <=> Nitrite. Nitrite + Acceptor + H2O <=> Nitrate + Reduced acceptor (R00798, EC 1.7.99.-). Catalysed by assimilatory nitrate reductase catalytic subunit: AWN65_05950.
2) Nitrite <=> Nitric oxide. Nitric oxide + H2O + Ferricytochrome c <=> Nitrite + Ferrocytochrome c + H+ (R00783, EC 1.7.2.1). Catalysed by nitrite reductase (NO-forming): AWN65_04985. Alternatively: Nitric oxide + H2O + Oxidized azurin <=> Nitrite + Reduced azurin + H+ (R00785, EC 1.7.2.1). Catalysed by nitrite reductase (NO-forming): AWN65_04985.
3) Nitric oxide <=> Nitrous oxide. 2 Nitric oxide + 2 Ferrocytochrome c + 2 H+ <=> Nitrous oxide + 2 Ferricytochrome c + H2O (R00294, EC 1.7.2.5). Catalysed by nitric oxide reductase subunit C: AWN65_05000; nitric oxide reductase subunit B: AWN65_04995.
4) Nitrous oxide <=> Nitrogen. Nitrogen + 2 Ferricytochrome c + H2O <=> Nitrous oxide + 2 Ferrocytochrome c + 2 H+ (R02804, EC 1.7.2.4). Catalysed by nitrous-oxide reductase: AWN65_09420.

Methylcitrate cycle (module M00982, partly present):
1) Oxaloacetate + Propanoyl-CoA <=> 2-Methylcitrate. Reaction R00931. No gene is listed for this step.
2) 2-Methylcitrate <=> 2-Methyl-trans-aconitate. Reaction R11263. No gene is listed for this step.
3) 2-Methyl-trans-aconitate <=> (Z)-But-2-ene-1,2,3-tricarboxylate. Reaction R11264. No gene is listed for this step.
4) (Z)-But-2-ene-1,2,3-tricarboxylate <=> (2S,3R)-3-Hydroxybutane-1,2,3-tricarboxylate. (2S,3R)-3-Hydroxybutane-1,2,3-tricarboxylate <=> (Z)-But-2-ene-1,2,3-tricarboxylate + H2O (R04425, EC 4.2.1.99). Catalysed by aconitate hydratase 2 / 2-methylisocitrate dehydratase: AWN65_09085.
5) (2S,3R)-3-Hydroxybutane-1,2,3-tricarboxylate <=> Succinate. Reaction R00409. No gene is listed for this step.
6) Succinate <=> Fumarate. Quinone + Succinate <=> Hydroquinone + Fumarate (R02164, EC 1.3.5.1). Catalysed by succinate dehydrogenase flavoprotein subunit: sdhA (AWN65_13855); succinate dehydrogenase iron-sulfur subunit: AWN65_13850; succinate dehydrogenase cytochrome b subunit: AWN65_13860.
7) Fumarate <=> (S)-Malate. (S)-Malate <=> Fumarate + H2O (R01082, EC 4.2.1.2). Catalysed by fumarate hydratase, class I: AWN65_00300.
8) (S)-Malate <=> Oxaloacetate. (S)-Malate + NAD+ <=> Oxaloacetate + NADH + H+ (R00342, EC 1.1.1.37). Catalysed by malate dehydrogenase: AWN65_04265. Alternatively: (S)-Malate + Quinone <=> Oxaloacetate + Hydroquinone (R00361, EC 1.1.5.4). Catalysed by malate dehydrogenase (quinone): AWN65_07555.

Assimilatory sulfate reduction, sulfate => H2S (module M00176, partly present):
1) Sulfate <=> Adenylyl sulfate. ATP + Sulfate <=> Diphosphate + Adenylyl sulfate (R00529, EC 2.7.7.4). Catalysed by sulfate adenylyltransferase subunit 1: AWN65_11610; sulfate adenylyltransferase subunit 2: AWN65_11615.
2) Adenylyl sulfate <=> 3'-Phosphoadenylyl sulfate. Reaction R00509. No gene is listed for this step.
3) 3'-Phosphoadenylyl sulfate <=> Sulfite. Thioredoxin + 3'-Phosphoadenylyl sulfate <=> Thioredoxin disulfide + Sulfite + Adenosine 3',5'-bisphosphate (R02021, EC 1.8.4.8). Catalysed by phosphoadenosine phosphosulfate reductase: AWN65_11620.
4) Sulfite <=> Hydrogen sulfide. Hydrogen sulfide + 3 NADP+ + 3 H2O <=> Sulfite + 3 NADPH + 3 H+ (R00858, EC 1.8.1.2). Catalysed by sulfite reductase (NADPH) flavoprotein alpha-component: AWN65_10410, AWN65_11590; sulfite reductase (NADPH) hemoprotein beta-component: AWN65_11585.

Further reactions:
- Acetyl-CoA <=> Malonyl-CoA. ATP + Acetyl-CoA + HCO3- <=> ADP + Orthophosphate + Malonyl-CoA (R00742, EC 6.4.1.2). Catalysed by acetyl-CoA carboxylase, biotin carboxylase subunit: AWN65_00485; acetyl-CoA carboxylase carboxyl transferase subunit alpha: AWN65_07045; acetyl-CoA carboxylase carboxyl transferase subunit beta: AWN65_11825; acetyl-CoA carboxylase biotin carboxyl carrier protein: AWN65_00480.
- (S)-Methylmalonyl-CoA <=> (R)-Methylmalonyl-CoA. (R)-Methylmalonyl-CoA <=> (S)-Methylmalonyl-CoA (R02765, EC 5.1.99.1). Catalysed by methylmalonyl-CoA/ethylmalonyl-CoA epimerase: AWN65_12720.
- (R)-Methylmalonyl-CoA <=> Succinyl-CoA (R00833, EC 5.4.99.2). Catalysed by methylmalonyl-CoA mutase: AWN65_02595, AWN65_02610.
- (S)-3-Hydroxybutanoyl-CoA <=> Acetoacetyl-CoA. (S)-3-Hydroxybutanoyl-CoA + NAD+ <=> Acetoacetyl-CoA + NADH + H+ (R01975, EC 1.1.1.35). Catalysed by 3-hydroxyacyl-CoA dehydrogenase: AWN65_04135.
- Acetoacetyl-CoA <=> Acetyl-CoA. 2 Acetyl-CoA <=> CoA + Acetoacetyl-CoA (R00238, EC 2.3.1.16, 2.3.1.9). Catalysed by acetyl-CoA C-acetyltransferase: AWN65_03855; acetyl-CoA acyltransferase: AWN65_04130.
- Succinate <=> Succinyl-CoA. ATP + Succinate + CoA <=> ADP + Orthophosphate + Succinyl-CoA (R00405, EC 6.2.1.5). Catalysed by succinyl-CoA synthetase alpha subunit: AWN65_07800; succinyl-CoA synthetase beta subunit: sucC (AWN65_06690).
- 2-Oxoglutarate <=> Isocitrate. Isocitrate + NADP+ <=> 2-Oxoglutarate + CO2 + NADPH + H+ (R00267, EC 1.1.1.42). Catalysed by isocitrate dehydrogenase: AWN65_08460.
- Isocitrate <=> cis-Aconitate. Isocitrate <=> cis-Aconitate + H2O (R01900, EC 4.2.1.3). Catalysed by aconitate hydratase 2 / 2-methylisocitrate dehydratase: AWN65_09085.
- cis-Aconitate <=> Citrate. Citrate <=> cis-Aconitate + H2O (R01325, EC 4.2.1.3). Catalysed by aconitate hydratase 2 / 2-methylisocitrate dehydratase: AWN65_09085.
- (2S)-Ethylmalonyl-CoA <=> (2R)-Ethylmalonyl-CoA (R09979, EC 5.1.99.1). Catalysed by methylmalonyl-CoA/ethylmalonyl-CoA epimerase: AWN65_12720.
- Oxaloacetate + Acetyl-CoA <=> Citrate. Citrate + CoA <=> Acetyl-CoA + H2O + Oxaloacetate (R00351, EC 2.3.3.1). Catalysed by citrate synthase: gltA (AWN65_10560).
- Isocitrate <=> Oxalosuccinate. Isocitrate + NADP+ <=> Oxalosuccinate + NADPH + H+ (R01899, EC 1.1.1.42). Catalysed by isocitrate dehydrogenase: AWN65_08460.
- Oxalosuccinate <=> 2-Oxoglutarate. Oxalosuccinate <=> 2-Oxoglutarate + CO2 (R00268, EC 1.1.1.42). Catalysed by isocitrate dehydrogenase: AWN65_08460.
- 2-Oxoglutarate <=> L-Glutamate. L-Glutamate + NADP+ + H2O <=> 2-Oxoglutarate + Ammonia + NADPH + H+ (R00248, EC 1.4.1.4). Catalysed by glutamate dehydrogenase (NADP+): AWN65_01070.
- Glutaryl-CoA <=> Crotonoyl-CoA. Glutaryl-CoA + Electron-transferring flavoprotein <=> Crotonoyl-CoA + Reduced electron-transferring flavoprotein + CO2 (R02488, EC 1.3.8.6). Catalysed by glutaryl-CoA dehydrogenase: AWN65_12960.
- L-2-Aminoadipate 6-semialdehyde <=> L-2-Aminoadipate (R13037). Catalysed by L-aminoadipate-semialdehyde dehydrogenase: AWN65_01055.
- Glycine <=> L-Serine. 5,10-Methylenetetrahydrofolate + Glycine + H2O <=> Tetrahydrofolate + L-Serine (R00945, EC 2.1.2.1). Catalysed by glycine hydroxymethyltransferase: glyA (AWN65_04315).
- 2-Phospho-D-glycerate <=> Phosphoenolpyruvate. 2-Phospho-D-glycerate <=> Phosphoenolpyruvate + H2O (R00658, EC 4.2.1.11). Catalysed by enolase 1/2/3: eno (AWN65_10665).
- Phenylacetic acid <=> Phenylacetyl-CoA. ATP + Phenylacetic acid + CoA <=> AMP + Diphosphate + Phenylacetyl-CoA (R02539, EC 6.2.1.30). Catalysed by phenylacetate-CoA ligase: AWN65_03170.
- Phenylacetyl-CoA <=> 2-(1,2-Epoxy-1,2-dihydrophenyl)acetyl-CoA. Phenylacetyl-CoA + Oxygen + NADPH + H+ <=> 2-(1,2-Epoxy-1,2-dihydrophenyl)acetyl-CoA + H2O + NADP+ (R09838, EC 1.14.13.149). Catalysed by ring-1,2-phenylacetyl-CoA epoxidase subunit PaaE: AWN65_00395.
- (3S)-3-Hydroxyadipyl-CoA <=> 3-Oxoadipyl-CoA. (3S)-3-Hydroxyadipyl-CoA + NAD+ <=> 3-Oxoadipyl-CoA + NADH + H+ (R06941, EC 1.1.1.157). Catalysed by 3-hydroxybutyryl-CoA dehydrogenase: AWN65_02485.
- 3-Oxoadipyl-CoA <=> Succinyl-CoA. Succinyl-CoA + Acetyl-CoA <=> CoA + 3-Oxoadipyl-CoA (R00829, EC 2.3.1.16). Catalysed by acetyl-CoA acyltransferase: AWN65_04130.
- Acetate <=> Acetyl-CoA. ATP + Acetate + CoA <=> AMP + Diphosphate + Acetyl-CoA (R00235, EC 6.2.1.1). Catalysed by acetyl-CoA synthetase: AWN65_04920.
- 10-Formyltetrahydrofolate <=> 5,10-Methenyltetrahydrofolate. 5,10-Methenyltetrahydrofolate + H2O <=> 10-Formyltetrahydrofolate + H+ (R01655, EC 3.5.4.9). Catalysed by methylenetetrahydrofolate dehydrogenase (NADP+) / methenyltetrahydrofolate cyclohydrolase: AWN65_07405.
- 5,10-Methenyltetrahydrofolate <=> 5,10-Methylenetetrahydrofolate. 5,10-Methylenetetrahydrofolate + NADP+ <=> 5,10-Methenyltetrahydrofolate + NADPH (R01220, EC 1.5.1.5). Catalysed by methylenetetrahydrofolate dehydrogenase (NADP+) / methenyltetrahydrofolate cyclohydrolase: AWN65_07405.
- 5,10-Methylenetetrahydrofolate <=> 5-Methyltetrahydrofolate. 5-Methyltetrahydrofolate + NAD+ <=> 5,10-Methylenetetrahydrofolate + NADH + H+ (R07168, EC 1.5.1.54). Catalysed by methylenetetrahydrofolate reductase (NADH): AWN65_11545.
- (2R)-3-Sulfolactate <=> 3-Sulfopyruvate. (2R)-3-Sulfolactate + NAD+ <=> 3-Sulfopyruvate + NADH + H+ (R07136, EC 1.1.1.37). Catalysed by malate dehydrogenase: AWN65_04265.
- L-Aspartate <=> 4-Phospho-L-aspartate. ATP + L-Aspartate <=> ADP + 4-Phospho-L-aspartate (R00480, EC 2.7.2.4). Catalysed by aspartate kinase: AWN65_12110.
- 4-Phospho-L-aspartate <=> L-Aspartate 4-semialdehyde. L-Aspartate 4-semialdehyde + Orthophosphate + NADP+ <=> 4-Phospho-L-aspartate + NADPH + H+ (R02291, EC 1.2.1.11). Catalysed by aspartate-semialdehyde dehydrogenase: AWN65_06325.
- D-Fructose 6-phosphate <=> D-Fructose 1,6-bisphosphate. ATP + D-Fructose 6-phosphate <=> ADP + D-Fructose 1,6-bisphosphate (R00756, EC 2.7.1.11). Catalysed by 6-phosphofructokinase 1: AWN65_04545.
- Oxaloacetate <=> Phosphoenolpyruvate. ATP + Oxaloacetate <=> ADP + Phosphoenolpyruvate + CO2 (R00341, EC 4.1.1.49). Catalysed by phosphoenolpyruvate carboxykinase (ATP): AWN65_13945.
- (S)-Malate <=> Pyruvate + CO2. (S)-Malate + NADP+ <=> Pyruvate + CO2 + NADPH + H+ (R00216, EC 1.1.1.40). Catalysed by malate dehydrogenase (oxaloacetate-decarboxylating)(NADP+): AWN65_12475.
- Acetaldehyde <=> Acetate. Acetaldehyde + NAD+ + H2O <=> Acetate + NADH + H+ (R00710, EC 1.2.1.3). Catalysed by aldehyde dehydrogenase (NAD+): AWN65_06195.
- Fumarate + Acetoacetate <=> 4-Fumarylacetoacetate. Acetoacetate + Fumarate <=> 4-Fumarylacetoacetate + H2O (R01364, EC 3.7.1.2). Catalysed by fumarylacetoacetase: AWN65_04310.
- Pyruvate <=> Phosphoenolpyruvate. ATP + Pyruvate <=> ADP + Phosphoenolpyruvate (R00200, EC 2.7.1.40). Catalysed by pyruvate kinase: AWN65_01235.
- Pyruvate <=> Acetyl-CoA. Pyruvate + CoA + NAD+ <=> Acetyl-CoA + CO2 + NADH + H+ (R00209, EC 1.2.1.104). Catalysed by pyruvate dehydrogenase E1 component subunit alpha: AWN65_09855; pyruvate dehydrogenase E1 component subunit beta: AWN65_11705; dihydrolipoyl dehydrogenase: AWN65_04745, AWN65_06450; pyruvate dehydrogenase E2 component (dihydrolipoyllysine-residue acetyltransferase): AWN65_09850.
- (S)-3-Hydroxybutanoyl-CoA <=> Acetoacetyl-CoA. (S)-3-Hydroxybutanoyl-CoA + NADP+ <=> Acetoacetyl-CoA + NADPH + H+ (R01976, EC 1.1.1.157). Catalysed by 3-hydroxybutyryl-CoA dehydrogenase: AWN65_02485.
- 2-Oxoglutarate <=> Succinyl-CoA. 2-Oxoglutarate + CoA + NAD+ <=> Succinyl-CoA + CO2 + NADH + H+ (R08549, EC 1.2.1.105). Catalysed by 2-oxoglutarate dehydrogenase E1 component: AWN65_13215; dihydrolipoyl dehydrogenase: AWN65_04745, AWN65_06450; 2-oxoglutarate dehydrogenase E2 component (dihydrolipoamide succinyltransferase): AWN65_08035, AWN65_13220.
- L-Glutamate <=> L-Glutamyl-tRNA(Glu). tRNA(Glu) + L-Glutamate + ATP <=> L-Glutamyl-tRNA(Glu) + Diphosphate + AMP (R05578, EC 6.1.1.17). Catalysed by glutamyl-tRNA synthetase: AWN65_14195.
- L-Glutamyl-tRNA(Glu) <=> (S)-4-Amino-5-oxopentanoate. L-Glutamyl-tRNA(Glu) + NADPH + H+ <=> (S)-4-Amino-5-oxopentanoate + tRNA(Glu) + NADP+ (R04109, EC 1.2.1.70). Catalysed by glutamyl-tRNA reductase: AWN65_13285.
- (S)-4-Amino-5-oxopentanoate <=> 5-Aminolevulinate. 5-Aminolevulinate <=> (S)-4-Amino-5-oxopentanoate (R02272, EC 5.4.3.8). Catalysed by glutamate-1-semialdehyde 2,1-aminomutase: AWN65_09430.
- 5-Aminolevulinate <=> Porphobilinogen. 2 5-Aminolevulinate <=> Porphobilinogen + 2 H2O (R00036, EC 4.2.1.24). Catalysed by porphobilinogen synthase: AWN65_13320.
- Porphobilinogen <=> Hydroxymethylbilane. 4 Porphobilinogen + H2O <=> Hydroxymethylbilane + 4 Ammonia (R00084, EC 2.5.1.61). Catalysed by hydroxymethylbilane synthase: AWN65_13290.
- Hydroxymethylbilane <=> Uroporphyrinogen III. Hydroxymethylbilane <=> Uroporphyrinogen III + H2O (R03165, EC 4.2.1.75). Catalysed by uroporphyrinogen-III synthase: AWN65_01395, AWN65_13295.
- Uroporphyrinogen III <=> Precorrin 2. 2 S-Adenosyl-L-methionine + Uroporphyrinogen III <=> 2 S-Adenosyl-L-homocysteine + Precorrin 2 (R03194, EC 2.1.1.107). Catalysed by uroporphyrin-III C-methyltransferase / precorrin-2 dehydrogenase / sirohydrochlorin ferrochelatase: AWN65_11595; uroporphyrin-III C-methyltransferase: AWN65_05200.
- Precorrin 2 <=> Sirohydrochlorin. Precorrin 2 + NAD+ <=> Sirohydrochlorin + NADH + H+ (R03947, EC 1.3.1.76). Catalysed by uroporphyrin-III C-methyltransferase / precorrin-2 dehydrogenase / sirohydrochlorin ferrochelatase: AWN65_11595.
- 3-Phospho-D-glycerate <=> 3-Phosphonooxypyruvate. 3-Phospho-D-glycerate + NAD+ <=> 3-Phosphonooxypyruvate + NADH + H+ (R01513, EC 1.1.1.95). Catalysed by D-3-phosphoglycerate dehydrogenase / 2-oxoglutarate reductase: AWN65_06115, AWN65_11255, AWN65_13245.
- Glycerone phosphate <=> Methylglyoxal. Glycerone phosphate <=> Methylglyoxal + Orthophosphate (R01016, EC 4.2.3.3). Catalysed by methylglyoxal synthase: AWN65_04560.
- D-Ribose 5-phosphate <=> 5-Phospho-alpha-D-ribose 1-diphosphate. ATP + D-Ribose 5-phosphate <=> AMP + 5-Phospho-alpha-D-ribose 1-diphosphate (R01049, EC 2.7.6.1). Catalysed by ribose-phosphate pyrophosphokinase: AWN65_00885, AWN65_12405.
- L-Serine <=> O-Acetyl-L-serine. L-Serine + Acetyl-CoA <=> O-Acetyl-L-serine + CoA (R00586, EC 2.3.1.30). Catalysed by serine O-acetyltransferase: AWN65_11605.
- Hydrogen sulfide + O-Acetyl-L-serine <=> Acetate + L-Cysteine. O-Acetyl-L-serine + Hydrogen sulfide <=> L-Cysteine + Acetate (R00897, EC 2.5.1.47). Catalysed by cysteine synthase: AWN65_11600.
- L-Serine <=> 5,10-Methylenetetrahydromethanopterin. L-Serine + 5,6,7,8-Tetrahydromethanopterin <=> 5,10-Methylenetetrahydromethanopterin + Glycine + H2O (R09099, EC 2.1.2.1). Catalysed by glycine hydroxymethyltransferase: glyA.
- 2-Phospho-D-glycerate <=> 3-Phospho-D-glycerate (R01518, EC 5.4.2.12). Catalysed by 2,3-bisphosphoglycerate-independent phosphoglycerate mutase: AWN65_02105.
- alpha-D-Glucose 6-phosphate <=> beta-D-Fructose 6-phosphate (R02740, EC 5.3.1.9). Catalysed by glucose-6-phosphate isomerase: pgi.
- Homogentisate <=> 4-Maleylacetoacetate. Homogentisate + Oxygen <=> 4-Maleylacetoacetate (R02519, EC 1.13.11.5). Catalysed by homogentisate 1,2-dioxygenase: AWN65_12655.
- L-Aspartate 4-semialdehyde <=> (2S,4S)-4-Hydroxy-2,3,4,5-tetrahydrodipicolinate. L-Aspartate 4-semialdehyde + Pyruvate <=> (2S,4S)-4-Hydroxy-2,3,4,5-tetrahydrodipicolinate + H2O (R10147, EC 4.3.3.7). Catalysed by 4-hydroxy-tetrahydrodipicolinate synthase: AWN65_03440.
- L-2,4-Diaminobutanoate <=> 1,3-Diaminopropane. L-2,4-Diaminobutanoate <=> 1,3-Diaminopropane + CO2 (R07650, EC 4.1.1.86). Catalysed by L-2,4-diaminobutyrate decarboxylase: AWN65_10925.
- 3-Hydroxypimeloyl-CoA <=> 3-Oxopimeloyl-CoA. 3-Hydroxypimeloyl-CoA + NAD+ <=> 3-Oxopimeloyl-CoA + NADH + H+ (R05305, EC 1.1.1.35). Catalysed by 3-hydroxyacyl-CoA dehydrogenase: AWN65_04135.
- 3-Oxopimeloyl-CoA <=> Glutaryl-CoA. 3-Oxopimeloyl-CoA + CoA <=> Glutaryl-CoA + Acetyl-CoA (R05586, EC 2.3.1.16). Catalysed by acetyl-CoA acyltransferase: AWN65_04130.
- Ammonia <=> L-Glutamine. ATP + L-Glutamate + Ammonia <=> ADP + Orthophosphate + L-Glutamine (R00253, EC 6.3.1.2). Catalysed by glutamine synthetase: AWN65_06185.
- 3'-Phosphoadenylyl sulfate <=> Adenylyl sulfate. 3'-Phosphoadenylyl sulfate + H2O <=> Adenylyl sulfate + Orthophosphate (R00508, EC 3.1.3.7). Catalysed by bifunctional oligoribonuclease and PAP phosphatase NrnA: AWN65_06420.
- O-Succinyl-L-homoserine + Hydrogen sulfide <=> L-Homocysteine + Succinate (R01288, EC 2.5.1.48). Catalysed by cystathionine gamma-synthase: AWN65_11650.
- Thiosulfate <=> Sulfite. Thiosulfate + Cyanide ion <=> Sulfite + Thiocyanate (R01931, EC 2.8.1.1). Catalysed by thiosulfate sulfurtransferase: AWN65_09480.
- UDP-glucose <=> UDP-glucuronate. UDP-glucose + H2O + 2 NAD+ <=> UDP-glucuronate + 2 NADH + 2 H+ (R00286, EC 1.1.1.22). Catalysed by UDPglucose 6-dehydrogenase: AWN65_10500.
- D-Fructose 1-phosphate <=> Glycerone phosphate. D-Fructose 1-phosphate <=> Glycerone phosphate + D-Glyceraldehyde (R02568, EC 4.1.2.13). Catalysed by fructose-bisphosphate aldolase, class II: AWN65_11820.
- D-Glucose 1-phosphate <=> alpha-D-Glucose. D-Glucose 1-phosphate + H2O <=> alpha-D-Glucose + Orthophosphate (R00947, EC 3.1.3.10). Catalysed by glucose-1-phosphatase: AWN65_08990.
- D-Glucose 1-phosphate <=> alpha-D-Glucose 6-phosphate (R00959, EC 5.4.2.2). Catalysed by phosphoglucomutase: AWN65_08840.
- Butanoyl-CoA <=> Crotonoyl-CoA. Butanoyl-CoA + NAD+ <=> Crotonoyl-CoA + NADH + H+ (R01171, EC 1.3.1.44). Catalysed by enoyl-[acyl-carrier protein] reductase / trans-2-enoyl-CoA reductase (NAD+): AWN65_03470.
- Pyridoxamine <=> Pyridoxal. Pyridoxamine + H2O + Oxygen <=> Pyridoxal + Ammonia + Hydrogen peroxide (R01710, EC 1.4.3.5). Catalysed by pyridoxamine 5'-phosphate oxidase: AWN65_07295.
- Pyridoxine <=> Pyridoxal. Pyridoxine + Oxygen <=> Pyridoxal + Hydrogen peroxide (R01711, EC 1.4.3.5). Catalysed by pyridoxamine 5'-phosphate oxidase: AWN65_07295.
- L-Threonine <=> Glycine. L-Threonine <=> Glycine + Acetaldehyde (R00751, EC 4.1.2.48). Catalysed by threonine aldolase: AWN65_06480.
- LL-2,6-Diaminoheptanedioate <=> meso-2,6-Diaminoheptanedioate (R02735, EC 5.1.1.7). Catalysed by diaminopimelate epimerase: AWN65_09035.
- meso-2,6-Diaminoheptanedioate <=> L-Lysine. meso-2,6-Diaminoheptanedioate <=> L-Lysine + CO2 (R00451, EC 4.1.1.20). Catalysed by diaminopimelate decarboxylase: AWN65_06695.
- D-Allose 6-phosphate <=> D-Allulose 6-phosphate (R09030, EC 5.3.1.6). Catalysed by ribose 5-phosphate isomerase B: AWN65_14255.
- 3-Hydroxy-3-(4-methylpent-3-en-1-yl)glutaryl-CoA <=> 7-Methyl-3-oxo-6-octenoyl-CoA. 3-Hydroxy-3-(4-methylpent-3-en-1-yl)glutaryl-CoA <=> 7-Methyl-3-oxo-6-octenoyl-CoA + Acetate (R08090, EC 4.1.3.4). Catalysed by hydroxymethylglutaryl-CoA lyase: AWN65_06755.
- 7-Methyl-3-oxo-6-octenoyl-CoA <=> 5-Methylhex-4-enoyl-CoA + Acetyl-CoA. 7-Methyl-3-oxo-6-octenoyl-CoA + CoA <=> 5-Methylhex-4-enoyl-CoA + Acetyl-CoA (R08091, EC 2.3.1.16). Catalysed by acetyl-CoA acyltransferase: AWN65_04130.
- 5-Methyl-3-oxo-4-hexenoyl-CoA <=> 3-Methylcrotonyl-CoA. 5-Methyl-3-oxo-4-hexenoyl-CoA + CoA <=> 3-Methylcrotonyl-CoA + Acetyl-CoA (R08095, EC 2.3.1.16). Catalysed by acetyl-CoA acyltransferase: AWN65_04130.
- O-Phospho-L-serine <=> 3-Phosphonooxypyruvate. O-Phospho-L-serine + 2-Oxoglutarate <=> 3-Phosphonooxypyruvate + L-Glutamate (R04173, EC 2.6.1.52). Catalysed by phosphoserine aminotransferase: AWN65_06110.
- 2,3,4,5-Tetrahydrodipicolinate <=> (2S,4S)-4-Hydroxy-2,3,4,5-tetrahydrodipicolinate. 2,3,4,5-Tetrahydrodipicolinate + NAD+ + H2O <=> (2S,4S)-4-Hydroxy-2,3,4,5-tetrahydrodipicolinate + NADH + H+ (R04198, EC 1.17.1.8). Catalysed by 4-hydroxy-tetrahydrodipicolinate reductase: AWN65_08255.
- 2,3,4,5-Tetrahydrodipicolinate <=> (2S,4S)-4-Hydroxy-2,3,4,5-tetrahydrodipicolinate. 2,3,4,5-Tetrahydrodipicolinate + NADP+ + H2O <=> (2S,4S)-4-Hydroxy-2,3,4,5-tetrahydrodipicolinate + NADPH + H+ (R04199, EC 1.17.1.8). Catalysed by 4-hydroxy-tetrahydrodipicolinate reductase: AWN65_08255.
- 2,3,4,5-Tetrahydrodipicolinate <=> N-Succinyl-2-L-amino-6-oxoheptanedioate. Succinyl-CoA + 2,3,4,5-Tetrahydrodipicolinate + H2O <=> CoA + N-Succinyl-2-L-amino-6-oxoheptanedioate (R04365, EC 2.3.1.117). Catalysed by 2,3,4,5-tetrahydropyridine-2,6-dicarboxylate N-succinyltransferase: AWN65_07565.
- N-Succinyl-LL-2,6-diaminoheptanedioate <=> N-Succinyl-2-L-amino-6-oxoheptanedioate. N-Succinyl-LL-2,6-diaminoheptanedioate + 2-Oxoglutarate <=> N-Succinyl-2-L-amino-6-oxoheptanedioate + L-Glutamate (R04475, EC 2.6.1.17). Catalysed by acetylornithine/N-succinyldiaminopimelate aminotransferase: AWN65_05025, AWN65_14350.
- Chloroacetaldehyde <=> Chloroacetic acid. Chloroacetaldehyde + NAD+ + H2O <=> Chloroacetic acid + NADH + H+ (R05286, EC 1.2.1.3). Catalysed by aldehyde dehydrogenase (NAD+): AWN65_06195.
- trans-3-Chloroallyl aldehyde <=> trans-3-Chloroacrylic acid. trans-3-Chloroallyl aldehyde + H2O <=> trans-3-Chloroacrylic acid + 2 H+ (R05237, EC 1.2.1.3). Catalysed by aldehyde dehydrogenase (NAD+): AWN65_06195.
- cis-3-Chloroallyl aldehyde <=> cis-3-Chloroacrylic acid. cis-3-Chloroallyl aldehyde + H2O <=> cis-3-Chloroacrylic acid + 2 H+ (R05238, EC 1.2.1.3). Catalysed by aldehyde dehydrogenase (NAD+): AWN65_06195.
- Benzoylacetyl-CoA <=> Benzoyl-CoA. Benzoylacetyl-CoA + CoA <=> Benzoyl-CoA + Acetyl-CoA (R05506, EC 2.3.1.16). Catalysed by acetyl-CoA acyltransferase: AWN65_04130.
- 3,24-Dioxocholest-4-en-26-oyl-CoA <=> 3-Oxochol-4-en-24-oyl-CoA. 3,24-Dioxocholest-4-en-26-oyl-CoA + CoA <=> 3-Oxochol-4-en-24-oyl-CoA + Propanoyl-CoA (R13467, EC 2.3.1.16). Catalysed by acetyl-CoA acyltransferase: AWN65_04130.
- 3,22-Dioxochol-4-en-24-oyl-CoA <=> 3-Oxopregnene-20-carboxyl-CoA. 3,22-Dioxochol-4-en-24-oyl-CoA + CoA <=> 3-Oxopregnene-20-carboxyl-CoA + Acetyl-CoA (R13471, EC 2.3.1.16). Catalysed by acetyl-CoA acyltransferase: AWN65_04130.
- 3-[(3aS,4S,5R,7aS)-5-Hydroxy-7a-methyl-1-oxooctahydro-1H-inden-4-yl]-3-oxopropanoyl-CoA <=> (3aS,4S,5R,7aS)-5-Hydroxy-7a-methyl-1-oxooctahydro-1H-indene-4-carboxyl-CoA + Acetyl-CoA. 3-[(3aS,4S,5R,7aS)-5-Hydroxy-7a-methyl-1-oxooctahydro-1H-inden-4-yl]-3-oxopropanoyl-CoA + CoA <=> (3aS,4S,5R,7aS)-5-Hydroxy-7a-methyl-1-oxooctahydro-1H-indene-4-carboxyl-CoA + Acetyl-CoA (R13479, EC 2.3.1.16). Catalysed by acetyl-CoA acyltransferase: AWN65_04130.
- 9-Carboxy-6-methyl-3,7-dioxononanoyl-CoA <=> 7-Carboxy-4-methyl-5-oxoheptanoyl-CoA. 9-Carboxy-6-methyl-3,7-dioxononanoyl-CoA + CoA <=> 7-Carboxy-4-methyl-5-oxoheptanoyl-CoA + Acetyl-CoA (R13483, EC 2.3.1.16). Catalysed by acetyl-CoA acyltransferase: AWN65_04130.

Other genes on the map:
- AWN65_12970: ferredoxin [K04755]

Modules complete in this genome:
- Pentose phosphate pathway, non-oxidative phase, fructose-6P => ribose-5P (M00007)

Related pathways:
- Glycolysis / Gluconeogenesis; Citrate cycle (TCA cycle); Pentose phosphate pathway; Fructose and mannose metabolism; Ascorbate and aldarate metabolism; Purine metabolism; Glycine, serine and threonine metabolism; Lysine biosynthesis; Lysine degradation; Tyrosine metabolism; Phenylalanine metabolism; Benzoate degradation; Inositol phosphate metabolism; Pyruvate metabolism; Chloroalkane and chloroalkene degradation; Glyoxylate and dicarboxylate metabolism; Styrene degradation; Methane metabolism; Carbon fixation by Calvin cycle; Other carbon fixation pathways; Vitamin B6 metabolism; Nicotinate and nicotinamide metabolism; Pinene, camphor and geraniol degradation; Nitrogen metabolism; Sulfur metabolism
